One subsystem of AGORA2 Streptococcus pneumoniae GA52612, a genome-scale metabolic model of Streptococcus pneumoniae GA52612, version 2.01: 8 reactions and 8 genes.

1. Alanine Racemase, EC 5.1.1.1
   L-alanine ⇌ D-alanine  (cytosol)
   Genes: 760858.3.1434.peg

2. D-alanine--D-alanine ligase (EC 6.3.2.4)
   2 D-alanine + ATP → ADP + D-Alanyl-D-alanine + H+ + phosphate  (cytosol)

3. Argininosuccinate Lyase, EC 4.3.2.1
   N(omega)-(L-Arginino)succinate ⇌ L-arginine + Fumarate  (cytosol)
   Genes: 760858.3.44_25.peg

4. Argininosuccinate Synthase, EC 6.3.4.5
   L-aspartate + ATP + L-citrulline → AMP + N(omega)-(L-Arginino)succinate + H+ + Diphosphate  (cytosol)
   Genes: 760858.3.94_23.peg

5. Asparagine Synthase (Glutamine-Hydrolysing), EC 6.3.5.4
   L-aspartate + ATP + L-glutamine + H2O → AMP + L-asparagine + L-glutamate + H+ + Diphosphate  (cytosol)
   Genes: 760858.3.128_11.peg or 760858.3.1615_11.peg

6. L-Asparagine Amidohydrolase / Cyanoamino Acid Metabolism / Nitrogen Metabolism Ec:3.5.1.1 Ec:3.5.1.38
   L-asparagine + H2O → L-aspartate + Ammonium  (cytosol)
   Genes: 760858.3.1725_15.peg

7. asparagine synthetase, EC 6.3.1.1
   L-aspartate + ATP + Ammonium → AMP + L-asparagine + H+ + Diphosphate  (cytosol)
   Genes: 760858.3.1698.peg

8. Aspartate Transaminase, EC 2.6.1.1
   2-Oxoglutarate + L-aspartate ⇌ L-glutamate + Oxaloacetate  (cytosol)
   Genes: 760858.3.1294.peg

Subsystem: Alanine and aspartate metabolism